PWY-8184 in an organism or community that the file does not name
Subsystem of GCA_009680455.1 (dienerlab/2026_strain_course), a genome-scale metabolic model of an organism or community that the file does not name. It holds 3 reactions and 1 gene.

reaction | equation | compartment | EC | gene rule | PMID
L-Leucine:2-oxoglutarate aminotransferase | 2-Oxoglutarate + L-Leucine <=> L-Glutamate + 4MOP | cytosol | 2.6.1.42 | WKRD01000008_1_55 | -
L-Valine:2-oxoglutarate aminotransferase | 2-Oxoglutarate + L-Valine <=> L-Glutamate + 3-Methyl-2-oxobutanoate | cytosol | 2.6.1.42 | WKRD01000008_1_55 | -
L-Isoleucine:2-oxoglutarate aminotransferase | 2-Oxoglutarate + L-Isoleucine <=> L-Glutamate + 3MOP | cytosol | 2.6.1.42 | WKRD01000008_1_55 | -